One subsystem of bin6.mdl (vicru93/Community-scale-metabolic-modelling-in-AD), a genome-scale metabolic model of an organism or community that the file does not name: 58 reactions and 46 genes.
The model file names no subsystems; reactions are grouped by the subsystem or pathway that their identifiers have in BiGG, VMH, KEGG or MetaCyc, so a group may be only a fragment of its pathway.

- H+ [extracellular space] + Adenosine [extracellular space] ⇌ H+ [cytosol] + Adenosine [cytosol]. ADNt2r, encoded by bin6.fa_assembly.RAST.CDS.649_mRNA and bin6.fa_assembly.RAST.CDS.649. MetaNetX MNXR95461.
- H2O [cytosol] + ATP [cytosol] + L-methionine R-oxide [extracellular space] → ADP [cytosol] + Phosphate [cytosol] + H+ [cytosol] + L-methionine R-oxide [cytosol]. L-methionine R-oxide transport via ABC system, encoded by bin6.fa_assembly.RAST.CDS.3004_mRNA and bin6.fa_assembly.RAST.CDS.3004. MetaNetX MNXR101487.
- H2O [cytosol] + ATP [cytosol] + Pb [cytosol] → ADP [cytosol] + Phosphate [cytosol] + H+ [cytosol] + Pb [extracellular space]. Lead (Pb+2) ABC transporter, encoded by bin6.fa_assembly.RAST.CDS.1138 and bin6.fa_assembly.RAST.CDS.1396. MetaNetX MNXR136339.
- H2O [cytosol] + ATP [cytosol] + L-alanylglycine [extracellular space] → ADP [cytosol] + Phosphate [cytosol] + H+ [cytosol] + L-alanylglycine [cytosol]. oligopeptide-transporting ATPase (EC 3.6.3.23), encoded by bin6.fa_assembly.RAST.CDS.1754 and bin6.fa_assembly.RAST.CDS.1754_mRNA. MetaNetX MNXR97475.
- H2O [cytosol] + ATP [cytosol] + ala-L-Thr-L [extracellular space] → ADP [cytosol] + Phosphate [cytosol] + H+ [cytosol] + ala-L-Thr-L [cytosol]. Dipeptide transport via ABC system (ala-thr) (EC 3.A.1.5.-), encoded by bin6.fa_assembly.RAST.CDS.1754 and bin6.fa_assembly.RAST.CDS.1754_mRNA. MetaNetX MNXR97478.
- H2O [cytosol] + ATP [cytosol] + ala-L-glu-L [extracellular space] → ADP [cytosol] + Phosphate [cytosol] + H+ [cytosol] + ala-L-glu-L [cytosol]. Dipeptide transport via ABC system (ala-glu) (EC 3.A.1.5.-), encoded by bin6.fa_assembly.RAST.CDS.1754 and bin6.fa_assembly.RAST.CDS.1754_mRNA. MetaNetX MNXR97474.
- Phosphoenolpyruvate [cytosol] + Salicin [extracellular space] ⇌ Pyruvate [cytosol] + Salicin-6P [cytosol]. salicin transport via PEP:Pyr PTS, encoded by bin6.fa_assembly.RAST.CDS.1840_mRNA and bin6.fa_assembly.RAST.CDS.766 and bin6.fa_assembly.RAST.CDS.1840 and bin6.fa_assembly.RAST.CDS.766_mRNA. MetaNetX MNXR104266.
- Phosphoenolpyruvate [cytosol] + GLUM [extracellular space] ⇌ Pyruvate [cytosol] + D-Glucosamine phosphate [cytosol]. D-glucosamine transport via PEP:Pyr PTS, encoded by bin6.fa_assembly.RAST.CDS.1840_mRNA and bin6.fa_assembly.RAST.CDS.766 and bin6.fa_assembly.RAST.CDS.1840 and bin6.fa_assembly.RAST.CDS.766_mRNA. MetaNetX MNXR100034.
- Phosphoenolpyruvate [cytosol] + D-Fructose [extracellular space] ⇌ Pyruvate [cytosol] + D-fructose-1-phosphate [cytosol]. D-fructose transport via PEP:Pyr PTS, encoded by bin6.fa_assembly.RAST.CDS.1840_mRNA and bin6.fa_assembly.RAST.CDS.766 and bin6.fa_assembly.RAST.CDS.1840 and bin6.fa_assembly.RAST.CDS.766_mRNA. MetaNetX MNXR138359.
- Phosphoenolpyruvate [cytosol] + D-Mannitol [extracellular space] ⇌ Pyruvate [cytosol] + D-mannitol-1-phosphate [cytosol]. mannitol transport via PEP:Pyr PTS, encoded by bin6.fa_assembly.RAST.CDS.1840_mRNA and bin6.fa_assembly.RAST.CDS.766 and bin6.fa_assembly.RAST.CDS.1840 and bin6.fa_assembly.RAST.CDS.766_mRNA. MetaNetX MNXR101677.
- Phosphoenolpyruvate [cytosol] + Sucrose [extracellular space] ⇌ Pyruvate [cytosol] + 6-Phosphosucrose [cytosol]. sucrose transport via PEP:Pyr PTS, encoded by bin6.fa_assembly.RAST.CDS.1840_mRNA and bin6.fa_assembly.RAST.CDS.766 and bin6.fa_assembly.RAST.CDS.1840 and bin6.fa_assembly.RAST.CDS.766_mRNA. MetaNetX MNXR104643.
- Phosphoenolpyruvate [cytosol] + Dulcose [extracellular space] ⇌ Pyruvate [cytosol] + Galactitol 1-phosphate [cytosol]. Galactitol transport via PEP:Pyr PTS, encoded by bin6.fa_assembly.RAST.CDS.1840_mRNA and bin6.fa_assembly.RAST.CDS.766 and bin6.fa_assembly.RAST.CDS.1840 and bin6.fa_assembly.RAST.CDS.766_mRNA. MetaNetX MNXR100018.
- H2O [cytosol] + ATP [cytosol] + Cu2+ [extracellular space] → ADP [cytosol] + Phosphate [cytosol] + Cu2+ [cytosol] + H+ [cytosol]. Copper transport via ABC system, encoded by bin6.fa_assembly.RAST.CDS.1138 and bin6.fa_assembly.RAST.CDS.1396. MetaNetX MNXR96952.
- H2O [cytosol] + ATP [cytosol] + Cys-Gly [extracellular space] → ADP [cytosol] + Phosphate [cytosol] + H+ [cytosol] + Cys-Gly [cytosol]. oligopeptide-transporting ATPase (EC 3.6.3.23), encoded by bin6.fa_assembly.RAST.CDS.1754 and bin6.fa_assembly.RAST.CDS.1754_mRNA. MetaNetX MNXR96656.
- H2O [cytosol] + ATP [cytosol] + Ni2+ [extracellular space] → ADP [cytosol] + Phosphate [cytosol] + H+ [cytosol] + Ni2+ [cytosol]. nickel transport via ABC system (EC 3.6.3.24), encoded by bin6.fa_assembly.RAST.CDS.301_mRNA and bin6.fa_assembly.RAST.CDS.301. Rhea 15558; MetaNetX MNXR101959.
- H2O [cytosol] + ATP [cytosol] + Gly-Met [extracellular space] → ADP [cytosol] + Phosphate [cytosol] + H+ [cytosol] + Gly-Met [cytosol]. oligopeptide-transporting ATPase (EC 3.6.3.23), encoded by bin6.fa_assembly.RAST.CDS.1754 and bin6.fa_assembly.RAST.CDS.1754_mRNA. MetaNetX MNXR97469.
- H2O [cytosol] + ATP [cytosol] + Phosphate [extracellular space] → ADP [cytosol] + 2 Phosphate [cytosol] + H+ [cytosol]. phosphate-transporting ATPase (EC 7.3.2.1, 3.6.3.27), encoded by bin6.fa_assembly.RAST.CDS.863 and bin6.fa_assembly.RAST.CDS.865 and bin6.fa_assembly.RAST.CDS.864 and bin6.fa_assembly.RAST.CDS.864_mRNA and bin6.fa_assembly.RAST.CDS.861 and bin6.fa_assembly.RAST.CDS.865_mRNA and bin6.fa_assembly.RAST.CDS.863_mRNA and bin6.fa_assembly.RAST.CDS.861_mRNA. MetaNetX MNXR102870.
- H2O [cytosol] + ATP [cytosol] + ala-L-asp-L [extracellular space] → ADP [cytosol] + Phosphate [cytosol] + H+ [cytosol] + ala-L-asp-L [cytosol]. oligopeptide-transporting ATPase (EC 3.6.3.23), encoded by bin6.fa_assembly.RAST.CDS.1754 and bin6.fa_assembly.RAST.CDS.1754_mRNA. MetaNetX MNXR97467.
- H2O [cytosol] + ATP [cytosol] + Gly-Phe [extracellular space] → ADP [cytosol] + Phosphate [cytosol] + H+ [cytosol] + Gly-Phe [cytosol]. Gly-Phe ABC transporters (EC 3.A.1.5.-), encoded by bin6.fa_assembly.RAST.CDS.1754 and bin6.fa_assembly.RAST.CDS.1754_mRNA. MetaNetX MNXR137160.
- H2O [cytosol] + ATP [cytosol] + Gly-Cys [extracellular space] → ADP [cytosol] + Phosphate [cytosol] + H+ [cytosol] + Gly-Cys [cytosol]. Gly-Cys ABC transporters (EC 3.A.1.5.-), encoded by bin6.fa_assembly.RAST.CDS.1754 and bin6.fa_assembly.RAST.CDS.1754_mRNA and bin6.fa_assembly.RAST.CDS.302. MetaNetX MNXR137158.
- H2O [cytosol] + ATP [cytosol] + Gly-Gln [extracellular space] → ADP [cytosol] + Phosphate [cytosol] + H+ [cytosol] + Gly-Gln [cytosol]. oligopeptide-transporting ATPase (EC 3.6.3.23), encoded by bin6.fa_assembly.RAST.CDS.1754 and bin6.fa_assembly.RAST.CDS.1754_mRNA. MetaNetX MNXR97480.
- H2O [cytosol] + ATP [cytosol] + Vitamin B12r [extracellular space] → ADP [cytosol] + Phosphate [cytosol] + H+ [cytosol] + Vitamin B12r [cytosol]. ATP phosphohydrolase (vitamin B12-importing) (EC 3.6.3.33), encoded by bin6.fa_assembly.RAST.CDS.1278 and bin6.fa_assembly.RAST.CDS.1278_mRNA. MetaNetX MNXR96474.
- H2O [cytosol] + ATP [cytosol] + Maltose [extracellular space] → ADP [cytosol] + Phosphate [cytosol] + H+ [cytosol] + Maltose [cytosol]. Maltose-ABC transport (EC 3.6.3.19, 3.6.3.18), encoded by bin6.fa_assembly.RAST.CDS.3293_mRNA and bin6.fa_assembly.RAST.CDS.3293.
- H2O [cytosol] + ATP [cytosol] + Gly-Tyr [extracellular space] → ADP [cytosol] + Phosphate [cytosol] + H+ [cytosol] + Gly-Tyr [cytosol]. Gly-Try ABC transporters (EC 3.A.1.5.-), encoded by bin6.fa_assembly.RAST.CDS.1754 and bin6.fa_assembly.RAST.CDS.1754_mRNA. MetaNetX MNXR137161.
- H2O [cytosol] + ATP [cytosol] + L-Methionine S-oxide [extracellular space] → ADP [cytosol] + Phosphate [cytosol] + H+ [cytosol] + L-Methionine S-oxide [cytosol]. L-methionine S-oxide transport via ABC system, encoded by bin6.fa_assembly.RAST.CDS.3004_mRNA and bin6.fa_assembly.RAST.CDS.3004. MetaNetX MNXR101482.
- H2O [cytosol] + ATP [cytosol] + Ala-Leu [extracellular space] → ADP [cytosol] + Phosphate [cytosol] + H+ [cytosol] + Ala-Leu [cytosol]. oligopeptide-transporting ATPase (EC 3.6.3.23), encoded by bin6.fa_assembly.RAST.CDS.1754 and bin6.fa_assembly.RAST.CDS.1754_mRNA. MetaNetX MNXR97477.
- H+ [extracellular space] + K+ [extracellular space] + Cd2+ [cytosol] ⇌ H+ [cytosol] + K+ [cytosol] + Cd2+ [extracellular space]. cadminum transport out via antiport, encoded by bin6.fa_assembly.RAST.CDS.1378 and bin6.fa_assembly.RAST.CDS.1378_mRNA. MetaNetX MNXR96498.
- H2O [cytosol] + ATP [cytosol] + gly-asp-L [extracellular space] → ADP [cytosol] + Phosphate [cytosol] + H+ [cytosol] + gly-asp-L [cytosol]. oligopeptide-transporting ATPase (EC 3.6.3.23), encoded by bin6.fa_assembly.RAST.CDS.1754 and bin6.fa_assembly.RAST.CDS.1754_mRNA. MetaNetX MNXR97471.
- H2O [cytosol] + ATP [cytosol] + gly-pro-L [extracellular space] → ADP [cytosol] + Phosphate [cytosol] + H+ [cytosol] + gly-pro-L [cytosol]. Dipeptide transport via ABC system (gly-pro-L) (EC 3.A.1.5.-), encoded by bin6.fa_assembly.RAST.CDS.1754 and bin6.fa_assembly.RAST.CDS.1754_mRNA. MetaNetX MNXR97472.
- H2O [cytosol] + ATP [cytosol] + Gly-Leu [extracellular space] → ADP [cytosol] + Phosphate [cytosol] + H+ [cytosol] + Gly-Leu [cytosol]. Gly-Leu ABC transporters (EC 3.A.1.5.-), encoded by bin6.fa_assembly.RAST.CDS.1754 and bin6.fa_assembly.RAST.CDS.1754_mRNA. MetaNetX MNXR137159.
- H2O [cytosol] + ATP [cytosol] + Vitamin B12 [extracellular space] → ADP [cytosol] + Phosphate [cytosol] + H+ [cytosol] + Vitamin B12 [cytosol]. Vitamin ABC transport, encoded by bin6.fa_assembly.RAST.CDS.1278 and bin6.fa_assembly.RAST.CDS.1278_mRNA. MetaNetX MNXR125940.
- H2O [cytosol] + ATP [cytosol] + gly-glu-L [extracellular space] → ADP [cytosol] + Phosphate [cytosol] + H+ [cytosol] + gly-glu-L [cytosol]. Dipeptide transport via ABC system (gly-glu), encoded by bin6.fa_assembly.RAST.CDS.1754 and bin6.fa_assembly.RAST.CDS.1754_mRNA. MetaNetX MNXR97468.
- H2O [cytosol] + ATP [cytosol] + Ala-Gln [extracellular space] → ADP [cytosol] + Phosphate [cytosol] + H+ [cytosol] + Ala-Gln [cytosol]. oligopeptide-transporting ATPase (EC 3.6.3.23), encoded by bin6.fa_assembly.RAST.CDS.1754 and bin6.fa_assembly.RAST.CDS.1754_mRNA. MetaNetX MNXR97473.
- H2O [cytosol] + ATP [cytosol] + met-L-ala-L [extracellular space] → ADP [cytosol] + Phosphate [cytosol] + H+ [cytosol] + met-L-ala-L [cytosol]. Dipeptide transport via ABC system (met-ala) (EC 3.A.1.5.-), encoded by bin6.fa_assembly.RAST.CDS.1754 and bin6.fa_assembly.RAST.CDS.1754_mRNA. MetaNetX MNXR97470.
- H2O [cytosol] + ATP [cytosol] + gly-asn-L [extracellular space] → ADP [cytosol] + Phosphate [cytosol] + H+ [cytosol] + gly-asn-L [cytosol]. Dipeptide transport via ABC system (gly-asn) (EC 3.A.1.5.-), encoded by bin6.fa_assembly.RAST.CDS.1754 and bin6.fa_assembly.RAST.CDS.1754_mRNA. MetaNetX MNXR97479.
- H2O [cytosol] + ATP [cytosol] + Ala-His [extracellular space] → ADP [cytosol] + Phosphate [cytosol] + H+ [cytosol] + Ala-His [cytosol]. oligopeptide-transporting ATPase (EC 3.6.3.23), encoded by bin6.fa_assembly.RAST.CDS.1754 and bin6.fa_assembly.RAST.CDS.1754_mRNA. MetaNetX MNXR142137.
- H2O [cytosol] + ATP [cytosol] + K+ [extracellular space] → ADP [cytosol] + Phosphate [cytosol] + H+ [cytosol] + K+ [cytosol]. K(+)-importing ATPase (EC 3.6.3.10, 3.6.3.12), encoded by bin6.fa_assembly.RAST.CDS.3340 and bin6.fa_assembly.RAST.CDS.1721 and bin6.fa_assembly.RAST.CDS.1720. Rhea 22045; MetaNetX MNXR100657.
- Cl- [extracellular space] ⇌ Cl- [cytosol]. chloride (Cl-1) transport via diffusion (extracellular to periplasm), encoded by bin6.fa_assembly.RAST.CDS.3250_mRNA and bin6.fa_assembly.RAST.CDS.3250. MetaNetX MNXR96797.
- H+ [extracellular space] + Tetrathionate [extracellular space] ⇌ H+ [cytosol] + Tetrathionate [cytosol]. Tetrathionate transport in via proton symport, no gene assigned. MetaNetX MNXR135015.
- N2 [extracellular space] → N2 [cytosol]. Nitrogen exchange, diffusion, no gene assigned. MetaNetX MNXR101799.
- Formate [extracellular space] + H+ [extracellular space] ⇌ Formate [cytosol] + H+ [cytosol]. formate transport in via proton symport, no gene assigned. MetaNetX MNXR99621.
- H2O [cytosol] + ATP [cytosol] + fe3 [extracellular space] → ADP [cytosol] + Phosphate [cytosol] + H+ [cytosol] + fe3 [cytosol]. ATP phosphohydrolase (ferric-ion-transporting) (EC 3.6.3.30), no gene assigned. Rhea 12333; MetaNetX MNXR99525.
- H+ [extracellular space] + D-Lactate [extracellular space] ⇌ H+ [cytosol] + D-Lactate [cytosol]. D-lactate transport via proton symport (periplasm), no gene assigned. MetaNetX MNXR97838.
- AMP [extracellular space] + H+ [extracellular space] → AMP [cytosol] + H+ [cytosol]. AMP transport in/out via proton symport, no gene assigned. MetaNetX MNXR95831.
- H+ [cytosol] + 5-Methylthio-D-ribose [cytosol] → H+ [extracellular space] + 5-Methylthio-D-ribose [extracellular space]. 5-Methylthio-D-ribose transport in/out via proton symport, no gene assigned. MetaNetX MNXR137957.
- GSH [extracellular space] + H+ [extracellular space] → GSH [cytosol] + H+ [cytosol]. Glutathione transport via proton symport, no gene assigned. MetaNetX MNXR137062.
- H+ [extracellular space] + Citrate [extracellular space] + Co2+ [extracellular space] → H+ [cytosol] + Citrate [cytosol] + Co2+ [cytosol]. citrate transport in via Co complex, no gene assigned. MetaNetX MNXR96743.
- H+ [cytosol] + Mg [extracellular space] → H+ [extracellular space] + Mg [cytosol]. magnesium transport out via proton antiporter, no gene assigned. MetaNetX MNXR137672.
- H+ [extracellular space] + Riboflavin [extracellular space] → H+ [cytosol] + Riboflavin [cytosol]. riboflavin transport in via proton symport, no gene assigned. MetaNetX MNXR104030.
- Mn2+ [extracellular space] + H+ [extracellular space] + Citrate [extracellular space] → Mn2+ [cytosol] + H+ [cytosol] + Citrate [cytosol]. citrate transport in via Mn complex, no gene assigned. MetaNetX MNXR96741.
- Ca2+ [extracellular space] + H+ [extracellular space] + Citrate [extracellular space] → Ca2+ [cytosol] + H+ [cytosol] + Citrate [cytosol]. citrate-Ca2+:H+ symporter, no gene assigned. MetaNetX MNXR96744.
- H+ [extracellular space] + Folate [extracellular space] → H+ [cytosol] + Folate [cytosol]. folate transport via proton simport, no gene assigned. MetaNetX MNXR99612.
- H2O [cytosol] + ATP [cytosol] + Zn2+ [extracellular space] → ADP [cytosol] + Phosphate [cytosol] + Zn2+ [cytosol] + H+ [cytosol]. zinc transport via ABC system (EC 3.A.1.15.-, 7.2.2.s), encoded by bin6.fa_assembly.RAST.CDS.1 and bin6.fa_assembly.RAST.CDS.3_mRNA and bin6.fa_assembly.RAST.CDS.3 and bin6.fa_assembly.RAST.CDS.2_mRNA and bin6.fa_assembly.RAST.CDS.2 and bin6.fa_assembly.RAST.CDS.1_mRNA. Rhea 29796; MetaNetX MNXR105281.
- Zn2+ [cytosol] + H+ [extracellular space] + K+ [extracellular space] ⇌ Zn2+ [extracellular space] + H+ [cytosol] + K+ [cytosol]. ZN2t4, encoded by bin6.fa_assembly.RAST.CDS.1378 and bin6.fa_assembly.RAST.CDS.1378_mRNA. MetaNetX MNXR105279.
- Zn2+ [extracellular space] + H+ [extracellular space] ⇌ Zn2+ [cytosol] + H+ [cytosol]. Zn2+:proton symport, encoded by bin6.fa_assembly.RAST.CDS.2078 and bin6.fa_assembly.RAST.CDS.2078_mRNA.
- 0.5 O2 [cytosol] + 4 H+ [cytosol] + cytochrome-bd-red [cytosol] → H2O [cytosol] + 2 H+ [extracellular space] + cytochrome-bd-ox [cytosol]. cytochrome-bd oxidase (2 protons translocated), encoded by bin6.fa_assembly.RAST.CDS.1195 and bin6.fa_assembly.RAST.CDS.1196 and bin6.fa_assembly.RAST.CDS.1195_mRNA and bin6.fa_assembly.RAST.CDS.1196_mRNA. MetaNetX MNXR137925.
- Ubiquinol-8 [cytosol] + cytochrome-bd-ox [cytosol] → 2 H+ [extracellular space] + Ubiquinone-8 [cytosol] + cytochrome-bd-red [cytosol]. cytochrome-bd reductase (ubiquinol: 2 protons), encoded by bin6.fa_assembly.RAST.CDS.1195 and bin6.fa_assembly.RAST.CDS.1196 and bin6.fa_assembly.RAST.CDS.1195_mRNA and bin6.fa_assembly.RAST.CDS.1196_mRNA. MetaNetX MNXR137924.
- Menaquinol 8 [cytosol] + cytochrome-bd-ox [cytosol] → 2 H+ [extracellular space] + Menaquinone 8 [cytosol] + cytochrome-bd-red [cytosol]. cytochrome-bd reductase (menaquinol: 2 protons), encoded by bin6.fa_assembly.RAST.CDS.1195 and bin6.fa_assembly.RAST.CDS.1196 and bin6.fa_assembly.RAST.CDS.1195_mRNA and bin6.fa_assembly.RAST.CDS.1196_mRNA. MetaNetX MNXR137926.

Genes: bin6.fa_assembly.RAST.CDS.649_mRNA, bin6.fa_assembly.RAST.CDS.649, bin6.fa_assembly.RAST.CDS.3004_mRNA, bin6.fa_assembly.RAST.CDS.3004, bin6.fa_assembly.RAST.CDS.1138, bin6.fa_assembly.RAST.CDS.1396, bin6.fa_assembly.RAST.CDS.1754, bin6.fa_assembly.RAST.CDS.1754_mRNA, bin6.fa_assembly.RAST.CDS.1840_mRNA, bin6.fa_assembly.RAST.CDS.766, bin6.fa_assembly.RAST.CDS.1840, bin6.fa_assembly.RAST.CDS.766_mRNA, bin6.fa_assembly.RAST.CDS.301_mRNA, bin6.fa_assembly.RAST.CDS.301, bin6.fa_assembly.RAST.CDS.863, bin6.fa_assembly.RAST.CDS.865, bin6.fa_assembly.RAST.CDS.864, bin6.fa_assembly.RAST.CDS.864_mRNA, bin6.fa_assembly.RAST.CDS.861, bin6.fa_assembly.RAST.CDS.865_mRNA, bin6.fa_assembly.RAST.CDS.863_mRNA, bin6.fa_assembly.RAST.CDS.861_mRNA, bin6.fa_assembly.RAST.CDS.1, bin6.fa_assembly.RAST.CDS.3_mRNA, bin6.fa_assembly.RAST.CDS.3, bin6.fa_assembly.RAST.CDS.2_mRNA, bin6.fa_assembly.RAST.CDS.2, bin6.fa_assembly.RAST.CDS.1_mRNA, bin6.fa_assembly.RAST.CDS.302, bin6.fa_assembly.RAST.CDS.1278, bin6.fa_assembly.RAST.CDS.1278_mRNA, bin6.fa_assembly.RAST.CDS.3293_mRNA, bin6.fa_assembly.RAST.CDS.3293, bin6.fa_assembly.RAST.CDS.1378, bin6.fa_assembly.RAST.CDS.1378_mRNA, bin6.fa_assembly.RAST.CDS.1195, bin6.fa_assembly.RAST.CDS.1196, bin6.fa_assembly.RAST.CDS.1195_mRNA, bin6.fa_assembly.RAST.CDS.1196_mRNA, bin6.fa_assembly.RAST.CDS.3340, bin6.fa_assembly.RAST.CDS.1721, bin6.fa_assembly.RAST.CDS.1720, bin6.fa_assembly.RAST.CDS.3250_mRNA, bin6.fa_assembly.RAST.CDS.3250, bin6.fa_assembly.RAST.CDS.2078, bin6.fa_assembly.RAST.CDS.2078_mRNA

Subsystem: Transport